Cysteine Metabolism in an organism or community that the file does not name
Subsystem of SRR9206387.asm1 (Gibbons-Lab/2021_microbiome_course_data), a genome-scale metabolic model of an organism or community that the file does not name. It holds 16 reactions and 24 genes.
The model file names no subsystems; reactions are grouped by the subsystem or pathway that their identifiers have in BiGG, VMH, KEGG or MetaCyc, so a group may be only a fragment of its pathway.

1. 3-sulfino-alanine transaminase (irreversible) (3SALATAi), EC 2.6.1.1
   3-Sulfino-L-alanine + 2-Oxoglutarate + H+ <=> 3-Sulfinopyruvate + L-Glutamate  (cytosol)
   Genes: k141_35_49 or k141_80_198
   MetaNetX MNXR94980

2. Alanyl aminopeptidase (cys-gly) (AMPTASECG), EC 3.4.11.1, 3.4.11.2, 3.4.11.23, 3.4.13.-, 3.4.13.18
   Cys Gly + H2O => L-Cysteine + Glycine  (cytosol)
   Genes: k141_26_211 or k141_72_185 or k141_80_147 or k141_80_44 or (k141_46_33 and k141_48_64)
   Rhea 28783, 28784; KEGG R00899; MetaNetX MNXR95828

3. Cysteine Desulfhydrase (CYSDS), EC 4.4.1.1, 4.4.1.28, 4.4.1.8
   L-Cysteine + H2O => Hydrogen sulfide + Ammonium + Pyruvate  (cytosol)
   Genes: k141_57_192 or k141_70_20 or k141_77_261
   Rhea 24931, 24932; KEGG R00782; MetaNetX MNXR96994

4. Cysteine synthase (CYSS), EC 2.5.1.47, 2.5.1.65
   O-Acetyl-L-serine + Hydrogen sulfide => Acetate + L-Cysteine + H+  (cytosol)
   Genes: k141_63_51 or k141_66_78 or k141_70_20
   Rhea 14829, 14830; KEGG R00897; MetaNetX MNXR97007

5. Cysteine transaminase (CYSTA), EC 2.6.1.1, 2.6.1.3
   2-Oxoglutarate + L-Cysteine => L-Glutamate + Mercaptopyruvate  (cytosol)
   Genes: k141_35_49 or k141_80_198
   Rhea 17441, 17442; KEGG R00895, R00896; MetaNetX MNXR96990

6. Cysteine synthase (CYSS_2), EC 2.5.1.47, 2.5.1.65
   O-Acetyl-L-serine + Hydrogen sulfide => Acetate + L-Cysteine + H+  (cytosol)
   Genes: k141_63_51
   Rhea 14829, 14830; KEGG R00897; MetaNetX MNXR97007

7. ASPA2
   3-Sulfino-L-alanine + 2-Oxoglutarate + H+ => 3-Sulfinopyruvate + L-Glutamate  (cytosol)
   Genes: k141_80_198

8. Sulfate adenyltransferase (SADT2), EC 2.7.7.4
   ATP + GTP + H2O + Sulfate => Adenosine 5'-phosphosulfate + GDP + Phosphate + Diphosphate  (cytosol)
   Genes: k141_21_36 and k141_21_37
   MetaNetX MNXR104241

9. Adenylyl-sulfate kinase (ADSK), EC 2.7.1.25
   Adenosine 5'-phosphosulfate + ATP => ADP + H+ + 3'-Phosphoadenylyl sulfate  (cytosol)
   Genes: k141_21_35 or k141_21_37 or (k141_21_36 and k141_21_37)
   Rhea 24152, 24153; KEGG R00509; MetaNetX MNXR95159

10. Phosphoadenylyl-sulfate reductase (thioredoxin) (PAPSR), EC 1.8.4.8
   3'-Phosphoadenylyl sulfate + Reduced thioredoxin => 2 H+ + Adenosine 3',5'-bisphosphate + Sulfite + Oxidized thioredoxin  (cytosol)
   Genes: k141_26_135 or k141_57_132 or k141_80_120
   KEGG R02021; MetaNetX MNXR102376

11. 3',5'-bisphosphate nucleotidase (BPNT), EC 3.1.3.7, 3.1.3.97
   H2O + Adenosine 3',5'-bisphosphate => AMP + Phosphate  (cytosol)
   Genes: k141_21_33
   Rhea 10040, 10041; KEGG R00188; MetaNetX MNXR96321

12. Sulfite reductase (NADPH2) (SULR), EC 1.8.1.2
   5 H+ + 3 NADPH + Sulfite => 3 H2O + Hydrogen sulfide + 3 NADP+  (cytosol)
   Genes: k141_26_298 or k141_63_71
   Rhea 13801, 13802; KEGG R00858; MetaNetX MNXR104650

13. Serine O-acetyltransferase (SERAT), EC 2.3.1.30
   Acetyl-CoA + L-Serine <=> O-Acetyl-L-serine + CoA  (cytosol)
   Genes: k141_58_11
   Rhea 24560, 24561; KEGG R00586; MetaNetX MNXR104275

14. Cysteine synthase  Thiosulfate (AHSERL4), EC 2.5.1.47, 2.5.1.49, 4.2.99.8
   O-Acetyl-L-serine + Reduced thioredoxin + Thiosulfate => Acetate + L-Cysteine + H+ + Sulfite + Oxidized thioredoxin  (cytosol)
   Genes: k141_63_51 or k141_70_20
   KEGG R04859; MetaNetX MNXR95636

15. O-acetyl-L-serine sulfhydrylase (SLCYSS), EC 2.5.1.47
   O-Acetyl-L-serine + Thiosulfate => Acetate + S-Sulfo-L-cysteine  (cytosol)
   Genes: k141_63_51 or k141_72_85
   Rhea 30891, 30892; KEGG R03132; MetaNetX MNXR95415

16. S-sulfo-L-cysteine sulfite lyase (SCYSSL)
   2 Reduced glutathione + S-Sulfo-L-cysteine => L-Cysteine + Oxidized glutathione + H+ + Sulfite  (cytosol)
   MetaNetX MNXR104299